One subsystem of 1101_or_mb1_mdr_rdr_dp_mb2_lib_bz_fix (JorgeAEP/JorgeEspejel_MasterThesis), a genome-scale metabolic model of an organism or community that the file does not name: 5 reactions and 7 genes.
The model file names no subsystems; reactions are grouped by the subsystem or pathway that their identifiers have in BiGG, VMH, KEGG or MetaCyc, so a group may be only a fragment of its pathway.

1. Alkaline phosphatase (Dihydroneopterin)
   2-Amino-4-hydroxy-6-(erythro-1,2,3-trihydroxypropyl)dihydropteridine triphosphate + 3 H2O -> Dihydroneopterin + 2 H+ + 3 Phosphate  (cytosol)
   Genes: HAOEBK_01451

2. Hydroxyethylthiazole kinase
   4-Methyl-5-(2-hydroxyethyl)-thiazole + ATP -> 4-Methyl-5-(2-phosphoethyl)-thiazole + ADP + H+  (cytosol)

3. 6-hydroxymethyl-dihydropterin pyrophosphokinase
   6-hydroxymethyl dihydropterin + ATP -> 6-hydroxymethyl-dihydropterin pyrophosphate + AMP + H+  (cytosol)
   Genes: HAOEBK_04122

4. Phosphopantothenate-cysteine ligase
   D-4'-Phosphopantothenate + CTP + L-Cysteine -> N-((R)-4-Phosphopantothenoyl)-L-cysteine + CMP + Diphosphate + H+  (cytosol)
   Genes: HAOEBK_02223

5. Hydrogen peroxide reductase (thioredoxin), EC 1.11.1.15, 1.11.1.16
   Hydrogen peroxide + Reduced thioredoxin -> 2 H2O + Oxidized thioredoxin  (cytosol)
   Genes: HAOEBK_03691 or HAOEBK_05531 or HAOEBK_05900 or (HAOEBK_03691 and HAOEBK_05693) or (HAOEBK_03691 and HAOEBK_05900)

Subsystem: Cofactor and Prosthetic Group Metabolism